One subsystem of AGORA 1.03 Eubacterium rectale M104/1, a genome-scale metabolic model of Eubacterium rectale M104/1: 24 reactions and 14 genes.

reaction | equation | compartment | EC | gene rule | PMID
Alpha-Amylase, Extracellular (Strch1 -> Strch2) | 8 H2O + starch, structure 1 (1,6-{7[1,4-Glc], 4[1,4-Glc]}) → 8 D-glucose + starch, structure 2 (1,6-{2[1,4-Glc], [1,4-Glc]}) | extracellular space | - | - | -
Oligo-1, 6-Glucosidase (Strch2 ->Strch3), Extracellular | H2O + starch, structure 2 (1,6-{2[1,4-Glc], [1,4-Glc]}) → D-glucose + Maltose | extracellular space | - | - | -
Amylopectin hydrolysis | Amylopectin, 900 repeat units + 299 H2O → 300 maltotriose | extracellular space | - | - | -
amylose hydrolysis by alpha-1,4-amylase | amylose (n=300 repeat units, alpha-1,4-glc) + 199 H2O → 100 D-glucose + 100 Maltose | extracellular space | - | - | -
1,4-beta-D-Glucan glucohydrolase | cellobiose + H2O → 2 D-glucose | cytosol | 3.2.1.21, 3.2.1.74 | 657317.3.peg.1612 or 657317.3.peg.2728 | -
beta-glucosidase (methyl-alpha-D-glucoside) | H2O + alpha-Methyl-D-glucoside ⇌ D-glucose + methanol | cytosol | - | 657317.3.peg.1612 or 657317.3.peg.2728 | -
beta-glucosidase | H2O + beta-Methylglucoside ⇌ D-glucose + methanol | cytosol | - | 657317.3.peg.1612 or 657317.3.peg.2728 | -
1,4-beta-D-Glucan glucohydrolase, reversible | cellobiose + H2O ⇌ 2 beta D-glucose | cytosol | - | 657317.3.peg.1612 or 657317.3.peg.2728 | -
Maltodextrin glucosidase (dextrin) | Dextrin + 5 H2O → 6 D-glucose | cytosol | - | 657317.3.peg.2860 | -
beta-fructofuranosidase | H2O + Sucrose 6-phosphate → D-Fructose + D-Glucose 6-phosphate | cytosol | 3.2.1.26 | 657317.3.peg.1036 or 657317.3.peg.1109 or 657317.3.peg.2562 | -
Isomaltose 6-alpha-D-glucanohydrolase | H2O + Isomaltose, Brachiose → 2 D-glucose | cytosol | - | 657317.3.peg.2860 | -
maltose-6-phosphate hydrolase | H2O + Maltose 6-phosphate → D-Glucose 6-phosphate + D-glucose | cytosol | - | - | -
Amylomaltase (maltotriose) | Maltose + maltotriose → D-glucose + Maltotetraose | cytosol | 2.4.1.25 | 657317.3.peg.127 or 657317.3.peg.3133 | -
Amylomaltase (maltotetraose) | Maltose + Maltotetraose → D-glucose + maltopentaose | cytosol | 2.4.1.25 | 657317.3.peg.127 or 657317.3.peg.3133 | -
Amylomaltase (maltopentaose) | Maltose + maltopentaose → D-glucose + Maltohexaose | cytosol | 2.4.1.25 | 657317.3.peg.127 or 657317.3.peg.3133 | -
Amylomaltase (maltohexaose) | Maltose + Maltohexaose → D-glucose + maltoheptaose | cytosol | 2.4.1.25 | 657317.3.peg.127 or 657317.3.peg.3133 | -
Maltodextrin glucosidase (maltoheptaose) | H2O + maltoheptaose → D-glucose + Maltohexaose | cytosol | 3.2.1.20 | 657317.3.peg.2860 | -
Maltodextrin glucosidase (maltohexaose) | H2O + Maltohexaose → D-glucose + maltopentaose | cytosol | 3.2.1.20 | 657317.3.peg.2860 | -
Maltodextrin glucosidase (maltopentaose) | H2O + maltopentaose → D-glucose + Maltotetraose | cytosol | 3.2.1.20, 3.2.1.74 | 657317.3.peg.2860 | -
Maltodextrin glucosidase (maltotetraose) | H2O + Maltotetraose → D-glucose + maltotriose | cytosol | - | 657317.3.peg.2860 | -
Maltodextrin Glucosidase (Maltotriose) | H2O + maltotriose → D-glucose + Maltose | cytosol | 3.2.1.20 | 657317.3.peg.2860 | -
Alpha-Glucosidase | H2O + Maltose → 2 D-glucose | cytosol | 3.2.1.20 | 657317.3.peg.2860 or (657317.3.peg.3170 and 657317.3.peg.3171) | -
Glycogen phosphorylase | Glycogen + H+ + phosphate ⇌ D-Glucose 1-phosphate + glycogen(n-1) | cytosol | - | 657317.3.peg.1358 or 657317.3.peg.2719 | -
Glycogen synthase ADPGlc | ADP alpha-D-glucoside(2-) + glycogen(n-1) ⇌ ADP + Glycogen | cytosol | - | 657317.3.peg.422 or 657317.3.peg.513 | -

Subsystem: Starch and sucrose metabolism